# Phosphatidylethanolamine Biosynthesis PE(24:0/18:3(9Z,12Z,15Z)) (SMP0167188, PW168857)

Organism: Rattus norvegicus
Category: Metabolite Pathway / Metabolic
Propagated by homology from SMP0015848

## Summary
Phosphatidylethanolamines (PE) are a class of phospholipids that incorporate a phosphoric acid headgroup into a diacylglycerol backbone. They are the second most abundant phospholipid in eukaryotic cell membranes, and contrary to phosphatidylcholine, it is concentrated with phosphatidylserine in the cell membrane's inner leaflet. In Homo sapiens, there exist two phosphatidylethanolamine biosynthesis pathways. In the visualization, all enzymes that are dark green in colour are membrane-localized. The first pathway synthesizes phosphatidylethanolamine from ethanolamine via the Kennedy pathway. First, the cytosol-localized enzyme choline/ethanolamine kinase catalyzes the conversion of choline into phosphocholine. Second, choline-phosphate cytidylyltransferase, localized to the endoplasmic reticulum membrane, catalyzes the conversion of phosphocholine to CDP-choline. Last, choline/ethanolaminephosphotransferase catalyzes phosphatidylcholine biosynthesis from CDP-choline. It requires either magnesium or manganese ions as cofactors. Phosphatidylethanolamine is also synthesized from phosphatidylserine at the mitochondrial inner membrane by phosphatidylserine decarboxylase. Phosphatidylserine, itself, is synthesized using a base-exchange reaction with phosphatidylcholine. This reaction is catalyzed by phosphatidylserine synthase which is located in the endoplasmic reticulum membrane.

## Reactions among these elements
1. Ethanolamine + Adenosine triphosphate => O-Phosphoethanolamine + Adenosine diphosphate + Hydrogen Ion; enzyme: Choline/ethanolamine kinase (Chka)
2. CDP-ethanolamine + DG(24:0/18:3(9Z,12Z,15Z)/0:0) => Cytidine monophosphate + PE(24:0/18:3(9Z,12Z,15Z)); enzyme: Choline/ethanolaminephosphotransferase
3. PC(24:0/18:3(9Z,12Z,15Z)) + L-Serine => Choline + PS(24:0/18:3(9Z,12Z,15Z)); enzyme: Phosphatidylserine synthase
4. PS(24:0/18:3(9Z,12Z,15Z)) => PE(24:0/18:3(9Z,12Z,15Z)) + Carbon dioxide; enzyme: Phosphatidylserine decarboxylase

## Proteins
Choline/ethanolamine kinase; Choline-phosphate cytidylyltransferase B; PhosphatidylSerine SYnthase; Choline/EthanolaminePhosphoTransferase

## Genes in the diagram
Etnk2, Pcyt1b, Ptdss1, Pisd, Selenoi

## Metabolites
Adenosine diphosphate; Adenosine triphosphate; Carbon dioxide; CDP-ethanolamine; Choline; Cytidine monophosphate; Cytidine triphosphate; DG(24:0/18:3(9Z,12Z,15Z)/0:0); Ethanolamine; Hydrogen Ion; L-Serine; O-Phosphoethanolamine; PC(24:0/18:3(9Z,12Z,15Z)); PE(24:0/18:3(9Z,12Z,15Z)); Phosphatidylcholine; PS(24:0/18:3(9Z,12Z,15Z)); Pyrophosphate

## References
PMID 15057822, PMID 15632090, PMID 22673903